citrullinedegradation in an organism or community that the file does not name
Subsystem of PlantCoreMetabolism v1.3.0 (cropsinsilico/tissue-specific-FBA-models), a genome-scale metabolic model of an organism or community that the file does not name. It holds 3 reactions and 3 genes.

reaction | equation | compartment | EC | gene rule | PMID
CARBAMATE-KINASE-RXN:Carbamate kinase | CARBON-DIOXIDE + NH3 + 0.9 ATP + 0.1 aATP <=> 0.2 aADP + 1.9 H+ + 0.8 ADP + CARBAMOYL-P | compartment p1 | 2.7.2.2 | - | -
ORNCARBAMTRANSFER-RXN:Ornithine carbamoyltransferase | CARBAMOYL-P + L-ORNITHINE <=> H+ + Pi + L-CITRULLINE | compartment p1 | 2.1.3.3 | Glyma.08G206400 or Glyma.04G030500 or Glyma.06G030600 | -
CARBAMATE-KINASE-RXN:Carbamate kinase | CARBON-DIOXIDE + NH3 + 0.9 ATP + 0.1 aATP <=> 0.2 aADP + 1.9 H+ + 0.8 ADP + CARBAMOYL-P | compartment p2 | 2.7.2.2 | - | -

Genes: Glyma.08G206400, Glyma.04G030500, Glyma.06G030600